One subsystem of Clostridium difficile 630 (csbl/Jenior_CdifficileGENRE_2021), a genome-scale metabolic model of Clostridioides difficile 630: 51 reactions and 46 genes.
The model file names no subsystems; reactions are grouped by the subsystem or pathway that their identifiers have in BiGG, VMH, KEGG or MetaCyc, so a group may be only a fragment of its pathway.

1. guanosine-3',5'-bis(diphosphate) 3'-diphosphohydrolase, EC 3.1.7.2
   H2O + Guanosine 3',5'-bis(diphosphate) → PPi + GDP  (cytosol)
   Genes: 272563_._8_._peg_._2871

2. ATP:AMP phosphotransferase, EC 2.7.4.3
   ATP + AMP + H+ → 2 ADP  (cytosol)
   Genes: 272563_._8_._peg_._105

3. 2'-Deoxyguanosine 5'-monophosphate phosphohydrolase, EC 3.1.3.5
   H2O + dGMP → Phosphate + Deoxyguanosine  (cytosol)
   Genes: 272563_._8_._peg_._2660

4. Deoxyguanosine:orthophosphate ribosyltransferase, EC 2.4.2.1, 2.4.2.4
   Phosphate + Deoxyguanosine ⇌ Guanine + deoxyribose-1-phosphate  (cytosol)
   Genes: 272563_._8_._peg_._1283

5. guanosine:phosphate alpha-D-ribosyltransferase, EC 2.4.2.1, 2.4.2.15
   Phosphate + Guanosine ⇌ Guanine + Ribose 1-phosphate  (cytosol)
   Genes: 272563_._8_._peg_._1283

6. GMP:diphosphate 5-phospho-alpha-D-ribosyltransferase, EC 2.4.2.22, 2.4.2.7, 2.4.2.8
   PRPP + Guanine → PPi + H+ + GMP  (cytosol)
   Genes: 272563_._8_._peg_._2816 or 272563_._8_._peg_._3384

7. Guanosine 5'-monophosphate phosphohydrolase, EC 3.1.3.5
   H2O + GMP → Phosphate + Guanosine  (cytosol)
   Genes: 272563_._8_._peg_._2660

8. ATP:GMP phosphotransferase, EC 2.7.4.8
   ATP + H+ + GMP → ADP + GDP  (cytosol)
   Genes: 272563_._8_._peg_._2713 or 272563_._8_._peg_._2713

9. Guanine aminohydrolase, EC 3.5.4.3
   H2O + H+ + Guanine → NH3 + XAN  (cytosol)
   Genes: (272563_._8_._peg_._1740 or 272563_._8_._peg_._2189 or 272563_._8_._peg_._3332) or 272563_._8_._peg_._1831

10. hypoxanthine:NAD+ oxidoreductase, EC 1.17.1.4
   H2O + NAD + HYXN ⇌ NADH + H+ + XAN  (cytosol)
   Genes: (272563_._8_._peg_._2194 or 272563_._8_._peg_._3328) or (272563_._8_._peg_._2181 or 272563_._8_._peg_._2187) or (272563_._8_._peg_._2188 or 272563_._8_._peg_._2195 or 272563_._8_._peg_._3328)

11. xanthine:NAD+ oxidoreductase, EC 1.1.1.204, 1.17.1.4
   H2O + NAD + XAN → NADH + H+ + Urate  (cytosol)
   Genes: (272563_._8_._peg_._2181 or 272563_._8_._peg_._2187) and (272563_._8_._peg_._2188 or 272563_._8_._peg_._2195 or 272563_._8_._peg_._3328) and (272563_._8_._peg_._2194 or 272563_._8_._peg_._3328)

12. urate-3-ribonucleoside:phosphate D-ribosyltransferase, EC 2.4.2.16
   Phosphate + Urate-3-ribonucleoside ⇌ Urate + Ribose 1-phosphate  (cytosol)
   Genes: 272563_._8_._peg_._1284

13. inosine:phosphate alpha-D-ribosyltransferase, EC 2.4.2.1, 2.4.2.15
   Phosphate + Inosine ⇌ HYXN + Ribose 1-phosphate  (cytosol)
   Genes: 272563_._8_._peg_._1283

14. IMP:diphosphate phospho-D-ribosyltransferase, EC 2.4.2.8
   PRPP + HYXN → PPi + H+ + IMP  (cytosol)
   Genes: 272563_._8_._peg_._2816 or 272563_._8_._peg_._3384

15. IMP:L-aspartate ligase (GDP-forming), EC 6.3.4.4
   GTP + L-Aspartate + IMP → Phosphate + GDP + 2 H+ + Adenylosuccinate  (cytosol)
   Genes: 272563_._8_._peg_._3830

16. N6-(1,2-dicarboxyethyl)AMP AMP-lyase (fumarate-forming), EC 4.3.2.2
   Adenylosuccinate ⇌ AMP + Fumarate  (cytosol)
   Genes: 272563_._8_._peg_._1401 or 272563_._8_._peg_._1401

17. 1-(5'-Phosphoribosyl)-5-amino-4-(N-succinocarboxamide)-imidazole AMP-lyase, EC 4.3.2.2
   SAICAR ⇌ H+ + Fumarate + AICAR  (cytosol)
   Genes: 272563_._8_._peg_._1401 or 272563_._8_._peg_._1401

18. 10-Formyltetrahydrofolate:5'-phosphoribosyl-5-amino-4-imidazolecarboxamide formyltransferase, EC 2.1.2.3
   10-Formyltetrahydrofolate + AICAR ⇌ Tetrahydrofolate + FAICAR  (cytosol)
   Genes: (272563_._8_._peg_._241 or 272563_._8_._peg_._879) and 272563_._8_._peg_._241

19. 10-Formyltetrahydrofolate:5'-phosphoribosylglycinamide formyltransferase, EC 2.1.2.2
   10-Formyltetrahydrofolate + GAR ⇌ H+ + Tetrahydrofolate + N-Formyl-GAR  (cytosol)
   Genes: 272563_._8_._peg_._240 or 272563_._8_._peg_._240

20. 5'-Phosphoribosylformylglycinamide:L-glutamine amido-ligase (ADP-forming), EC 6.3.5.3
   H2O + ATP + L-Glutamine + N-Formyl-GAR → ADP + Phosphate + L-Glutamate + H+ + 5'-Phosphoribosylformylglycinamidine  (cytosol)
   Genes: 272563_._8_._peg_._243 and 272563_._8_._peg_._243

21. 2-(Formamido)-N1-(5-phosphoribosyl)acetamidine cyclo-ligase (ADP-forming), EC 6.3.3.1
   ATP + 5'-Phosphoribosylformylglycinamidine → ADP + Phosphate + H+ + AIR  (cytosol)
   Genes: 272563_._8_._peg_._239 or 272563_._8_._peg_._239

22. IMP 1,2-hydrolase (decyclizing), EC 2.1.2.3, 3.5.4.10
   H2O + IMP ⇌ FAICAR  (cytosol)
   Genes: (272563_._8_._peg_._241 or 272563_._8_._peg_._879) and 272563_._8_._peg_._241

23. Inosine 5'-monophosphate phosphohydrolase, EC 3.1.3.5, 3.1.3.99
   H2O + IMP → Phosphate + Inosine  (cytosol)
   Genes: 272563_._8_._peg_._2660

24. IMP:NAD+ oxidoreductase, EC 1.1.1.205
   H2O + NAD + IMP ⇌ NADH + H+ + XMP  (cytosol)
   Genes: 272563_._8_._peg_._2452

25. Xanthosine 5'-phosphate phosphohydrolase, EC 3.1.3.5
   H2O + XMP → Phosphate + Xanthosine  (cytosol)
   Genes: 272563_._8_._peg_._2660

26. Xanthosine:orthophosphate ribosyltransferase, EC 2.4.2.-, 2.4.2.1
   Phosphate + Xanthosine ⇌ XAN + Ribose 1-phosphate  (cytosol)
   Genes: 272563_._8_._peg_._1283

27. XMP:pyrophosphate phosphoribosyltransferase, EC 2.4.2.22, 2.4.2.8
   PRPP + XAN → PPi + H+ + XMP  (cytosol)
   Genes: (272563_._8_._peg_._2816 or 272563_._8_._peg_._3384) or 272563_._8_._peg_._2447

28. Adenosine:phosphate alpha-D-ribosyltransferase, EC 2.4.2.1
   Phosphate + Adenosine ⇌ Adenine + Ribose 1-phosphate  (cytosol)
   Genes: 272563_._8_._peg_._1283

29. Adenine aminohydrolase, EC 3.5.4.2
   H2O + H+ + Adenine ⇌ NH3 + HYXN  (cytosol)
   Genes: 272563_._8_._peg_._1910 or 272563_._8_._peg_._1912

30. Deoxyinosine:orthophosphate ribosyltransferase, EC 2.4.2.1, 2.4.2.4
   Phosphate + Deoxyinosine ⇌ HYXN + deoxyribose-1-phosphate  (cytosol)
   Genes: 272563_._8_._peg_._1283

31. Deoxyadenosine:orthophosphate ribosyltransferase, EC 2.4.2.1
   Phosphate + Deoxyadenosine ⇌ Adenine + deoxyribose-1-phosphate  (cytosol)
   Genes: 272563_._8_._peg_._1283

32. AMP:diphosphate phospho-D-ribosyltransferase, EC 2.4.2.7, 2.4.2.8
   PRPP + Adenine → PPi + AMP + H+  (cytosol)
   Genes: 272563_._8_._peg_._2872

33. 2'-Deoxyguanosine 5'-triphosphate:oxydized-thioredoxin 2'-oxidoreductase, EC 1.17.4.2
   GTP + trdrd → H2O + dGTP + trdox  (cytosol)
   Genes: 272563_._8_._peg_._123

34. 5-phosphoribosylamine:diphosphate phospho-alpha-D-ribosyltransferase (glutamate-amidating), EC 2.4.2.14
   H2O + L-Glutamine + PRPP → PPi + L-Glutamate + H+ + 5-Phosphoribosylamine  (cytosol)
   Genes: 272563_._8_._peg_._238

35. 5-Phospho-D-ribosylamine:glycine ligase (ADP-forming), EC 6.3.4.13
   ATP + Glycine + 5-Phosphoribosylamine → ADP + Phosphate + H+ + GAR  (cytosol)
   Genes: 272563_._8_._peg_._242

36. Adenosine 5'-monophosphate phosphohydrolase, EC 3.1.3.5
   H2O + AMP → Phosphate + Adenosine  (cytosol)
   Genes: 272563_._8_._peg_._2660

37. ATP:adenosine 5'-phosphotransferase, EC 2.7.1.20, 2.7.1.74
   ATP + Adenosine → ADP + AMP + H+  (cytosol)
   Genes: 272563_._8_._peg_._1186

38. Adenosine aminohydrolase, EC 3.5.4.4
   H2O + H+ + Adenosine → NH3 + Inosine  (cytosol)
   Genes: 272563_._8_._peg_._1831

39. ATP:(d)GMP phosphotransferase, EC 2.7.4.12, 2.7.4.8
   ATP + H+ + dGMP → ADP + dGDP  (cytosol)
   Genes: 272563_._8_._peg_._2713 or 272563_._8_._peg_._2713

40. 1-(5-Phosphoribosyl)-5-amino-4-carboxyimidazole:L-aspartate ligase (ADP-forming), EC 6.3.2.6
   ATP + L-Aspartate + 5'-Phosphoribosyl-4-carboxy-5-aminoimidazole → ADP + Phosphate + H+ + SAICAR  (cytosol)
   Genes: (272563_._8_._peg_._237 or 272563_._8_._peg_._513) or 272563_._8_._peg_._239

41. ADPribose ribophosphohydrolase, EC 3.6.1.-, 3.6.1.13, 3.6.1.21
   H2O + ADPribose → AMP + 2 H+ + ribose-5-phosphate  (cytosol)
   Genes: 272563_._8_._peg_._1279 or 272563_._8_._peg_._1852 or 272563_._8_._peg_._476

42. 2'-Deoxyadenosine 5'-diphosphate:oxidized-thioredoxin 2'-oxidoreductase, EC 1.17.4.1
   ADP + trdrd → H2O + dADP + trdox  (cytosol)
   Genes: 272563_._8_._peg_._3138 and 272563_._8_._peg_._3139

43. ATP:GTP 3'-diphosphotransferase, EC 2.7.6.5
   ATP + GTP → AMP + 2 H+ + Guanosine 5'-triphosphate,3'-diphosphate  (cytosol)
   Genes: 272563_._8_._peg_._2871 or 272563_._8_._peg_._365

44. ATP:dAMP phosphotransferase, EC 2.7.4.11, 2.7.4.3
   ATP + H+ + dAMP → ADP + dADP  (cytosol)
   Genes: 272563_._8_._peg_._105

45. 2',3'-Cyclic AMP 3'-nucleotidohydrolase, EC 3.1.4.16
   H2O + 2',3'-Cyclic AMP → H+ + 3'-AMP  (cytosol)
   Genes: 272563_._8_._peg_._217 or 272563_._8_._peg_._724 or 272563_._8_._peg_._725

46. 2',3'-Cyclic GMP 3'-nucleotidohydrolase, EC 3.1.4.16
   H2O + 2',3'-Cyclic GMP → H+ + Gp  (cytosol)
   Genes: 272563_._8_._peg_._217 or 272563_._8_._peg_._724 or 272563_._8_._peg_._725

47. 2'-Deoxyadenosine 5'-monophosphate phosphohydrolase, EC 3.1.3.5
   H2O + dAMP → Phosphate + Deoxyadenosine  (cytosol)
   Genes: 272563_._8_._peg_._2660

48. Deoxyadenosine aminohydrolase, EC 3.5.4.4
   H2O + H+ + Deoxyadenosine → NH3 + Deoxyinosine  (cytosol)
   Genes: 272563_._8_._peg_._1831

49. 2'-Deoxyguanosine 5'-diphosphate:oxidized-thioredoxin 2'-oxidoreductase, EC 1.17.4.1
   GDP + trdrd → H2O + dGDP + trdox  (cytosol)
   Genes: 272563_._8_._peg_._3138 and 272563_._8_._peg_._3139

50. 5-Hydroxyisourate amidohydrolase, EC 3.5.2.17
   H2O + 5-Hydroxyisourate → H+ + 5-Hydroxy-2-oxo-4-ureido-2,5-dihydro-1H-imidazole-5-carboxylate  (cytosol)
   Genes: 272563_._8_._peg_._1602

51. 2'-Deoxyadenosine 5'-triphosphate:oxydized-thioredoxin 2'-oxidoreductase, EC 1.17.4.2
   ATP + trdrd → H2O + dATP + trdox  (cytosol)
   Genes: 272563_._8_._peg_._123

Genes: 272563_._8_._peg_._2816, 272563_._8_._peg_._3384, 272563_._8_._peg_._1283, 272563_._8_._peg_._1401, 272563_._8_._peg_._2194, 272563_._8_._peg_._3328, 272563_._8_._peg_._2181, 272563_._8_._peg_._2187, 272563_._8_._peg_._2188, 272563_._8_._peg_._2195, 272563_._8_._peg_._2871, 272563_._8_._peg_._105, 272563_._8_._peg_._1910, 272563_._8_._peg_._1912, 272563_._8_._peg_._2660, 272563_._8_._peg_._123, 272563_._8_._peg_._2872, 272563_._8_._peg_._238, 272563_._8_._peg_._3830, 272563_._8_._peg_._2713, 272563_._8_._peg_._237, 272563_._8_._peg_._513, 272563_._8_._peg_._239, 272563_._8_._peg_._2447, 272563_._8_._peg_._241, 272563_._8_._peg_._879, 272563_._8_._peg_._1279, 272563_._8_._peg_._1852, 272563_._8_._peg_._476, 272563_._8_._peg_._242, 272563_._8_._peg_._1284, 272563_._8_._peg_._3138, 272563_._8_._peg_._3139, 272563_._8_._peg_._365, 272563_._8_._peg_._217, 272563_._8_._peg_._724, 272563_._8_._peg_._725, 272563_._8_._peg_._2452, 272563_._8_._peg_._243, 272563_._8_._peg_._1186, 272563_._8_._peg_._1602, 272563_._8_._peg_._1740, 272563_._8_._peg_._2189, 272563_._8_._peg_._3332, 272563_._8_._peg_._1831, 272563_._8_._peg_._240

Subsystem: Purine metabolism